Cholesterol metabolism in Streptococcus pneumoniae 2070035
Subsystem of AGORA2 Streptococcus pneumoniae 2070035, a genome-scale metabolic model of Streptococcus pneumoniae 2070035, version 2.01. It holds 3 reactions and 2 genes.

1. Dimethylallyltranstransferase, EC 2.5.1.1
   Dimethylallyl diphosphate + Isopentenyl diphosphate -> Geranyl diphosphate + Diphosphate  (cytosol)
   Genes: unknown gene and AMCSP03_RS09390 and unknown genes
   Rhea 22411; KEGG R01658; MetaNetX MNXR97512

2. Geranyltranstransferase, EC 2.5.1.10
   Geranyl diphosphate + Isopentenyl diphosphate -> Farnesyl diphosphate + Diphosphate  (cytosol)
   Genes: unknown genes and AMCSP03_RS09390 and unknown gene
   Rhea 19364; KEGG R02003; MetaNetX MNXR99634

3. Farnesyltranstransferase (Trans, Trans, Cis-Geranylgeranyl Diphosphate-Generating), EC 2.5.1.-
   Farnesyl diphosphate + Isopentenyl diphosphate -> Diphosphate + trans,trans,cis-Geranylgeranyl diphosphate  (cytosol)
   Genes: AMCSP03_RS04590
   MetaNetX MNXR99666